bin10.mdl (vicru93/Community-scale-metabolic-modelling-in-AD): Glutathione metabolism
Organism: an organism or community that the file does not name
3 reactions and 5 genes.
The model file names no subsystems; reactions are grouped by the subsystem or pathway that their identifiers have in BiGG, VMH, KEGG or MetaCyc, so a group may be only a fragment of its pathway.

1. L-cysteinylglycine dipeptidase, EC 3.4.11.1, 3.4.13.18, 3.4.11.23, 3.4.11.2, 3.4.13.-
   H2O + Cys-Gly ⇌ Glycine + L-Cysteine  (cytosol)
   Genes: g_Roseburia_Cs_.CDS.1296 and g_Roseburia_Cs_.CDS.1296_mRNA

2. glutathione gamma-glutamylaminopeptidase, EC 2.3.2.2, 3.4.19.13
   L-Glutamate + Cys-Gly → H2O + GSH  (cytosol)

3. Glutathione:hydrogen-peroxide oxidoreductase, EC 1.11.1.9
   H2O2 + 2 GSH → 2 H2O + Oxidized glutathione  (cytosol)
   Genes: g_Roseburia_Cs_.CDS.2788 and g_Roseburia_Cs_.CDS.2789 and g_Roseburia_Cs_.CDS.2047

Genes: g_Roseburia_Cs_.CDS.1296, g_Roseburia_Cs_.CDS.1296_mRNA, g_Roseburia_Cs_.CDS.2788, g_Roseburia_Cs_.CDS.2789, g_Roseburia_Cs_.CDS.2047